iTT548 (Fxe/biomodels): Sulfur metabolism
Organism: an organism or community that the file does not name
3 reactions and 5 genes.

1. adenosine 3',5'-bisphosphate,sulfite:oxidized-thioredoxin oxidoreductase (3'-phosphoadenosine-5'-phosphosulfate -forming), EC 1.8.4.8
   Reduced thioredoxin + 3'-Phosphoadenylyl sulfate (PAPS) -> 2 Hydron + Oxidized thioredoxin + Sulfite + Phosphoadenosine phosphate  (cytoplasm)
   Genes: TTC0310 or TTC0961

2. Sulfite:ferricytochrome-c oxidoreductase, EC 1.8.2.1
   H2O + 2 Ferricytochrome c + Sulfite -> 2 Ferrocytochrome c + Sulfate  (cytoplasm)
   Genes: TTC1046 or TTC1650

3. Cystathionine L-homocysteine-lyase (deaminating), EC 4.4.1.8
   H2O + Cystathionine -> Pyruvate + Ammonia + L-Homocysteine  (cytoplasm)
   Genes: TTC1256